# Cardiolipin Biosynthesis CL(12:0/18:0/18:2(9Z,11Z)/i-21:0) (SMP0191116)

Organism: Homo sapiens
Category: Metabolite Pathway / Metabolic

## Reactions among these elements
1. Dihydroxyacetone phosphate + NADH => Glycerol 3-phosphate + NAD; enzyme: Glycerol-3-phosphate dehydrogenase [NAD(+)], cytoplasmic (GPD1)
2. Lauroyl-CoA + Glycerol 3-phosphate => Coenzyme A + LysoPA(12:0/0:0); enzyme: Glycerol-3-phosphate acyltransferase (GPAM), glycerol-3-phosphate acyltransferase

## Proteins
Glycerol-3-phosphate dehydrogenase [NAD(+)], cytoplasmic (GPD1, P21695); 1-Acyl-sn-glycerol-3-phosphate acyltransferase epsilon (AGPAT5, Q9NUQ2); Phosphatidate cytidylyltransferase 2 (CDS2, O95674); CDP-diacylglycerol--glycerol-3-phosphate 3-phosphatidyltransferase, mitochondrial (PGS1, Q32NB8); Phosphatidylglycerophosphatase and protein-tyrosine phosphatase 1 (PTPMT1, Q8WUK0); Cardiolipin synthase (CRLS1, Q9UJA2); Glycerol-3-phosphate acyltransferase

## Genes in the diagram
GPAM

## Metabolites
CDP-DG(12:0/18:0); CDP-DG(18:2(9Z,11Z)/i-21:0); Coenzyme A; Cytidine monophosphate; Cytidine triphosphate; Dihydroxyacetone phosphate; Glycerol 3-phosphate; Hydrogen Ion; Lauroyl-CoA; LysoPA(12:0/0:0); NAD; NADH; PA(12:0/18:0); PG(16:0/16:0); PGP(12:0/18:0); Phosphate; Pyrophosphate; Stearoyl-CoA; Water

## Description
Cardiolipin (CL) is an important component of the inner mitochondrial membrane where it constitutes about 20% of the total lipid composition. It is essential for the optimal function of numerous enzymes that are involved in mitochondrial energy metabolism (Wikipedia). Cardiolipin biosynthesis occurs mainly in the mitochondria, but there also exists an alternative synthesis route for CDP-diacylglycerol that takes place in the endoplasmic reticulum. This second route may supplement this pathway. All membrane-localized enzymes are coloured dark green in the image. First, dihydroxyacetone phosphate (or glycerone phosphate) from glycolysis is used by the cytosolic enzyme glycerol-3-phosphate dehydrogenase [NAD(+)] to synthesize sn-glycerol 3-phosphate. Second, the mitochondrial outer membrane enzyme glycerol-3-phosphate acyltransferase esterifies an acyl-group to the sn-1 position of sn-glycerol 3-phosphate to form 1-acyl-sn-glycerol 3-phosphate (lysophosphatidic acid or LPA). Third, the enzyme 1-acyl-sn-glycerol-3-phosphate acyltransferase converts LPA into phosphatidic acid (PA or 1,2-diacyl-sn-glycerol 3-phosphate) by esterifying an acyl-group to the sn-2 position of the glycerol backbone. PA is then transferred to the inner mitochondrial membrane to continue cardiolipin synthesis. Fourth, magnesium-dependent phosphatidate cytidylyltransferase catalyzes the conversion of PA into CDP-diacylglycerol. Fifth, CDP-diacylglycerol--glycerol-3-phosphate 3-phosphatidyltransferase synthesizes phosphatidylglycerophosphate (PGP). Sixth, phosphatidylglycerophosphatase and protein-tyrosine phosphatase dephosphorylates PGP to form phosphatidylglycerol (PG). Last, cardiolipin synthase catalyzes the synthesis of cardiolipin by transferring a phosphatidyl group from a second CDP-diacylglycerol to PG. It requires a divalent metal cation cofactor.

## References
PMID 16678169, PMID 21173190, PMID 22409430, PMID 16460752, PMID 24549054, PMID 7772607, PMID 14702039, PMID 17974005